One subsystem of I46 (AGStecher/OMM12-Resource), a genome-scale metabolic model of [Clostridium] innocuum: 46 reactions and 3 genes.

1. (S)-3-Hydroxybutanoyl-CoA:NAD+ oxidoreductase, EC 1.1.1.35
   NAD + (S)-3-Hydroxybutyryl-CoA <=> H+ + NADH + Acetoacetyl-CoA  (cytosol)
   Genes: QQR26030_1
   KEGG R01975; MetaNetX MNXR100541

2. 3-Hydroxypropionyl-CoA hydro-lyase, EC 4.2.1.116
   3-Hydroxypropanoyl-CoA <=> H2O + Acrylyl-CoA  (cytosol)
   Genes: QQR26031_1
   KEGG R03045; MetaNetX MNXR100691

3. 3-Hydroxyisopentyl-CoA hydro-lyase, EC 4.2.1.17
   3-Hydroxyisovaleryl-CoA <=> H2O + H+ + Dimethylacryloyl-CoA  (cytosol)
   Genes: QQR26031_1
   KEGG R04137; MetaNetX MNXR97882

4. (S)-3-Hydroxydodecanoyl-CoA hydro-lyase, EC 4.2.1.74
   (S)-3-Hydroxydodecanoyl-CoA <=> H2O + (2E)-Dodecenoyl-CoA  (cytosol)
   Genes: QQR26031_1
   KEGG R04170; MetaNetX MNXR97890

5. (2S,3S)-3-Hydroxy-2-methylbutanoyl-CoA hydro-liase, EC 4.2.1.17
   2-methyl-3-hydroxy-butyryl-CoA <=> H2O + Tiglyl-CoA  (cytosol)
   Genes: QQR26031_1
   KEGG R04204; MetaNetX MNXR97894

6. Enoyl-CoA-hydratase-1, EC 4.2.1.17
   H2O + H+ + Tiglyl-CoA <=> 3-Hydroxy-2-methyl-butyryl-CoA  (cytosol)
   Genes: QQR26031_1

7. (S)-3-Hydroxyisobutyryl-CoA hydro-lyase, EC 4.2.1.17
   H2O + Methacrylyl-CoA <=> (S)-3-Hydroxyisobutyryl-CoA  (cytosol)
   Genes: QQR26031_1
   MetaNetX MNXR97885

8. (S)-3-Hydroxyhexadecanoyl-CoA:NAD+ oxidoreductase, EC 1.1.1.35
   NAD + (S)-3-Hydroxyhexadecanoyl-CoA <=> H+ + NADH + 3-Oxopalmitoyl-CoA  (cytosol)
   Genes: QQR26030_1
   KEGG R04737; MetaNetX MNXR100548

9. (S)-3-Hydroxyhexadecanoyl-CoA hydro-lyase, EC 4.2.1.74
   (S)-3-Hydroxyhexadecanoyl-CoA <=> H2O + (2E)-Hexadecenoyl-CoA  (cytosol)
   Genes: QQR26031_1
   KEGG R04738; MetaNetX MNXR97892

10. (S)-3-Hydroxydodecanoyl-CoA:NAD+ oxidoreductase, EC 1.1.1.35
   NAD + (S)-3-Hydroxydodecanoyl-CoA <=> H+ + NADH + 3-Oxododecanoyl-CoA  (cytosol)
   Genes: QQR26030_1
   KEGG R04741; MetaNetX MNXR100546

11. (S)-Hydroxydecanoyl-CoA:NAD+ oxidoreductase, EC 1.1.1.35
   NAD + (S)-Hydroxydecanoyl-CoA <=> H+ + NADH + 3-Oxodecanoyl-CoA  (cytosol)
   Genes: QQR26030_1
   KEGG R04743; MetaNetX MNXR100545

12. (S)-Hydroxydecanoyl-CoA hydro-lyase, EC 4.2.1.74
   (S)-Hydroxydecanoyl-CoA <=> H2O + (2E)-Decenoyl-CoA  (cytosol)
   Genes: QQR26031_1
   KEGG R04744; MetaNetX MNXR97889

13. (S)-Hydroxyoctanoyl-CoA:NAD+ oxidoreductase, EC 1.1.1.35
   NAD + (S)-Hydroxyoctanoyl-CoA <=> H+ + NADH + 3-Oxooctanoyl-CoA  (cytosol)
   Genes: QQR26030_1
   KEGG R04745; MetaNetX MNXR100544

14. (S)-Hydroxyoctanoyl-CoA hydro-lyase, EC 4.2.1.74
   (S)-Hydroxyoctanoyl-CoA <=> H2O + (2E)-Octenoyl-CoA  (cytosol)
   Genes: QQR26031_1
   KEGG R04746; MetaNetX MNXR97888

15. (S)-Hydroxyhexanoyl-CoA:NAD+ oxidoreductase, EC 1.1.1.35
   NAD + (S)-Hydroxyhexanoyl-CoA <=> H+ + NADH + 3-Oxohexanoyl-CoA  (cytosol)
   Genes: QQR26030_1
   KEGG R04748; MetaNetX MNXR100543

16. (S)-Hydroxyhexanoyl-CoA hydro-lyase, EC 4.2.1.74
   (S)-Hydroxyhexanoyl-CoA <=> H2O + (2E)-Hexenoyl-CoA  (cytosol)
   Genes: QQR26031_1
   KEGG R04749; MetaNetX MNXR97886

17. 3alpha,7alpha,24-trihydroxy-5beta-cholestanoyl-CoA:NAD+ oxidoreductase, EC 1.1.1.35
   NAD + 3alpha,7alpha,24-Trihydroxy-5beta-cholestanoyl-CoA <=> H+ + NADH + 3alpha,7alpha-Dihydroxy-5beta-24-oxocholestanoyl-CoA  (cytosol)
   Genes: QQR26030_1
   KEGG R04810; MetaNetX MNXR109134

18. 3alpha,7alpha,12alpha,24-tetrahydroxy-5beta-cholestanoyl-CoA:NAD+ oxidoreductase, EC 1.1.1.35
   NAD + 3alpha,7alpha,12alpha,24-Tetrahydroxy-5beta-cholestanoyl-CoA <=> H+ + NADH + 3alpha,7alpha,12alpha-Trihydroxy-5beta-24-oxocholestanoyl-CoA  (cytosol)
   Genes: QQR26030_1
   KEGG R04812; MetaNetX MNXR109136

19. 3alpha,7alpha,12alpha,24-tetrahydroxy-5beta-cholestanoyl-CoA:NAD+ oxidoreductase, EC 1.1.1.35
   NAD + (24R,25R)-3alpha,7alpha,12alpha,24-Tetrahydroxy-5beta-cholestan-26- oyl-CoA <=> H+ + NADH + 3alpha,7alpha,12alpha-Trihydroxy-5beta-24-oxocholestanoyl-CoA  (cytosol)
   Genes: QQR26030_1

20. (3S)-3-Hydroxyacyl-CoA:NAD+ oxidoreductase, EC 1.1.1.35
   NAD + (Hydroxymethylphenyl)succinyl-CoA <=> H+ + NADH + Benzoylsuccinyl-CoA  (cytosol)
   Genes: QQR26030_1
   KEGG R05575; MetaNetX MNXR109693

21. cis-2-Methyl-5-isopropylhexa-2,5-dienoyl-CoA hydro-lyase, EC 4.2.1.17
   H2O + cis-2-Methyl-5-isopropylhexa-2,5-dienoyl-CoA <=> 3-Hydroxy-2,6-dimethyl-5-methylene-heptanoyl-CoA  (cytosol)
   Genes: QQR26031_1
   KEGG R06411; MetaNetX MNXR110228

22. trans-2-Methyl-5-isopropylhexa-2,5-dienoyl-CoA hydro-lyase, EC 4.2.1.17
   H2O + trans-2-Methyl-5-isopropylhexa-2,5-dienoyl-CoA <=> 3-Hydroxy-2,6-dimethyl-5-methylene-heptanoyl-CoA  (cytosol)
   Genes: QQR26031_1
   KEGG R06412; MetaNetX MNXR110229

23. (S)-3-hydroxyacyl-CoA:NAD+ oxidoreductase, EC 1.1.1.35
   H+ + NADH + 3-Oxoadipyl-CoA => NAD + (3S)-3-Hydroxyadipyl-CoA  (cytosol)
   Genes: QQR26030_1
   KEGG R06941; MetaNetX MNXR100555

24. (3S)-3-hydroxyacyl-CoA hydro-lyase, EC 4.2.1.17
   H2O + 5-Carboxy-2-pentenoyl-CoA <=> H+ + (3S)-3-Hydroxyadipyl-CoA  (cytosol)
   Genes: QQR26031_1
   MetaNetX MNXR110666

25. (3S)-3-Hydroxyacyl-CoA:NAD+ oxidoreductase, EC 1.1.1.35
   NAD + (S)-3-Hydroxyacyl-CoA <=> H+ + NADH + 3-Oxoacyl-CoA  (cytosol)
   Genes: QQR26030_1
   KEGG R01778; MetaNetX MNXR100551

26. (3S)-3-Hydroxyacyl-CoA hydro-lyase, EC 4.2.1.74
   (S)-3-Hydroxyacyl-CoA <=> H2O + trans-2-Enoyl-CoA  (cytosol)
   Genes: QQR26031_1
   KEGG R02685; MetaNetX MNXR107667

27. (3R)-3-Hydroxyacyl-CoA hydro-lyase, EC 4.2.1.17
   (R)-3-Hydroxyacyl-CoA <=> H2O + cis-2,3-Dehydroacyl-CoA  (cytosol)
   Genes: QQR26031_1
   KEGG R03224; MetaNetX MNXR108030

28. (S)-3-Hydroxytetradecanoyl-CoA:NAD+ oxidoreductase, EC 1.1.1.35
   H+ + NADH + 3-Oxotetradecanoyl-CoA => NAD + (S)-3-Hydroxytetradecanoyl-CoA  (cytosol)
   Genes: QQR26030_1
   KEGG R04739; MetaNetX MNXR100547

29. (S)-3-Hydroxytetradecanoyl-CoA hydro-lyase, EC 4.2.1.74
   (S)-3-Hydroxytetradecanoyl-CoA <=> H2O + (2E)-Tetradecenoyl-CoA  (cytosol)
   Genes: QQR26031_1
   KEGG R04740; MetaNetX MNXR97891

30. rxn07679, EC 4.2.1.74
   3-Hydroxy-OPC8-CoA <=> H2O + trans-2-Enoyl-OPC8-CoA  (cytosol)
   Genes: QQR26031_1
   KEGG R07889; MetaNetX MNXR111472

31. rxn07680, EC 1.1.1.35
   NAD + 3-Hydroxy-OPC8-CoA <=> H+ + NADH + 3-Oxo-OPC8-CoA  (cytosol)
   Genes: QQR26030_1
   KEGG R07890; MetaNetX MNXR111473

32. rxn07683, EC 4.2.1.74
   3-Hydroxy-OPC6-CoA <=> H2O + trans-2-Enoyl-OPC6-CoA  (cytosol)
   Genes: QQR26031_1
   KEGG R07893; MetaNetX MNXR111476

33. rxn07684, EC 1.1.1.35
   NAD + 3-Hydroxy-OPC6-CoA <=> H+ + NADH + 3-Oxo-OPC6-CoA  (cytosol)
   Genes: QQR26030_1
   KEGG R07894; MetaNetX MNXR111477

34. rxn07687, EC 4.2.1.74
   3-Hydroxy-OPC4-CoA <=> H2O + trans-2-Enoyl-OPC4-CoA  (cytosol)
   Genes: QQR26031_1
   KEGG R07897; MetaNetX MNXR111480

35. rxn07688, EC 1.1.1.35
   NAD + 3-Hydroxy-OPC4-CoA <=> H+ + NADH + 3-Oxo-OPC4-CoA  (cytosol)
   Genes: QQR26030_1
   KEGG R07898; MetaNetX MNXR111481

36. 3-hydroxy-5-methylhex-4-enoyl-CoA hydro-lyase, EC 4.2.1.17
   H2O + (2E)-5-Methylhexa-2,4-dienoyl-CoA <=> 3-Hydroxy-5-methylhex-4-enoyl-CoA  (cytosol)
   Genes: QQR26031_1
   KEGG R08093; MetaNetX MNXR111672

37. 3-hydroxy-5-methylhex-4-enoyl-CoA:NAD+ oxidoreductase, EC 1.1.1.35
   NAD + 3-Hydroxy-5-methylhex-4-enoyl-CoA <=> H+ + NADH + 5-Methyl-3-oxo-4-hexenoyl-CoA  (cytosol)
   Genes: QQR26030_1
   KEGG R08094; MetaNetX MNXR111673

38. 3-hydroxyacyl-CoA dehydratase (3-hydroxyoctadecanoyl-CoA), EC 4.2.1.17
   (S)-3-Hydroxyoctadecanoyl-CoA <=> H2O + (2E)-Octadecenoyl-CoA  (cytosol)
   Genes: QQR26031_1

39. 3-hydroxyacyl-CoA dehydrogenase (3-oxooctadecanoyl-CoA), EC 1.1.1.35
   NAD + (S)-3-Hydroxyoctadecanoyl-CoA => H+ + NADH + 3-Oxostearoyl-CoA  (cytosol)
   Genes: QQR26030_1

40. acyl-CoA oxidase (octadecanoyl-CoA), peroxisomal, EC 1.3.3.6
   H+ + O2 + strcoa => H2O2 + (2E)-Octadecenoyl-CoA  (cytosol)
   Genes: QQR25552_1

41. acyl-CoA oxidase (hexadecanoyl-CoA), peroxisomal, EC 1.3.3.6
   O2 + Palmitoyl-CoA => H2O2 + (2E)-Hexadecenoyl-CoA  (cytosol)
   Genes: QQR25552_1

42. acyl-CoA oxidase, EC 1.3.3.6
   O2 + Myristoyl-CoA => H2O2 + (2E)-Tetradecenoyl-CoA  (cytosol)
   Genes: QQR25552_1

43. acyl-CoA oxidase (dodecanoyl-CoA), peroxisomal, EC 1.3.3.6
   O2 + Lauroyl-CoA => H2O2 + (2E)-Dodecenoyl-CoA  (cytosol)
   Genes: QQR25552_1

44. acyl-CoA oxidase (decanoyl-CoA), peroxisomal, EC 1.3.3.6
   O2 + Decanoyl-CoA => H2O2 + (2E)-Decenoyl-CoA  (cytosol)
   Genes: QQR25552_1

45. Enoyl-CoA hydratase, EC 4.2.1.17
   H2O + H+ + Methacrylyl-CoA <=> 3-Hydroxyisobutyryl-CoA  (cytosol)
   Genes: QQR26031_1

46. 3-Hydroxy-2-methylpropanoate:NAD+ oxidoreductase, EC 1.1.1.35
   NAD + (2R)-3-hydroxy-2-methylpropanoate <=> H+ + NADH + (2S)-2-methyl-3-oxopropanoate  (cytosol)
   Genes: QQR26030_1

Subsystem: methyl ketone biosynthesis (engineered)